One subsystem of AOryzifermentans (Anna-cell/mimeco), a genome-scale metabolic model of an organism or community that the file does not name: 6 reactions and 2 genes.

1. fumarate reductase, EC 1.3.5.1
   Fumarate + Menaquinol 8 -> Succinate + Menaquinone 8  (cytosol)
   Genes: WP_063353254.1

2. fumarate reductase complex (i.e. FRD, involved in anaerobic respiration, repressed in aerobic respiration), EC 1.3.5.1
   Succinate + Ubiquinone-8 -> Fumarate + Ubiquinol-8  (cytosol)
   Genes: WP_006116624.1 or WP_063353254.1

3. fumarate reductase, EC 1.3.5.1
   Fumarate + 2-Demethylmenaquinol 8 -> Succinate + 2-Demethylmenaquinone 8  (cytosol)
   Genes: WP_063353254.1

4. Succinic dehydrogenase, EC 1.3.5.1
   Succinate + Ubiquinone-6 -> Fumarate + Ubiquinol-6  (cytosol)
   Genes: WP_006116624.1 or WP_063353254.1

5. succinate dehydrogenase (menaquinol 7:0 proton), EC 1.3.5.1
   Fumarate [cytosol] + mql7 [extracellular space] <-> Succinate [cytosol] + Menaquinone 7 [extracellular space]
   Genes: WP_063353254.1

6. succinate dehydrogenase (methylmenaquinol 7: 0proton), EC 1.3.5.1
   Fumarate [cytosol] + methymenaquinol 7 [extracellular space] -> Succinate [cytosol] + methylmenaquinone 7 [extracellular space]
   Genes: WP_063353254.1

Subsystem: succinate to cytochrome bo oxidase electron transfer